One subsystem of filtered-Reactions.tbl (DriesClose/Validation-PaRMMoSaHN), a genome-scale metabolic model of an organism or community that the file does not name: 4 reactions and 2 genes.

- H+ + ATP + GMP <-> ADP + GDP in the cytosol. ATP:GMP phosphotransferase (EC 2.7.4.8), encoded by KDHFCO_11165.
- Adenylosuccinate <-> AMP + Fumarate in the cytosol. N6-(1,2-dicarboxyethyl)AMP AMP-lyase (fumarate-forming) (EC 4.3.2.2), encoded by KDHFCO_04125.
- SAICAR <-> H+ + Fumarate + AICAR in the cytosol. 1-(5'-Phosphoribosyl)-5-amino-4-(N-succinocarboxamide)-imidazole AMP-lyase (EC 4.3.2.2), encoded by KDHFCO_04125.
- H+ + ATP + dGMP <-> ADP + dGDP in the cytosol. ATP:(d)GMP phosphotransferase (EC 2.7.4.8), encoded by KDHFCO_11165.

Subsystem: dZTP biosynthesis